L-tryptophan biosynthesis in Thalassiosira pseudonana
Subsystem of 16bestgem Thalassiosira pseudonana, a genome-scale metabolic model of Thalassiosira pseudonana. It holds 6 reactions and 9 genes.

- chorismate + L-glutamine => H+ + anthranilate + L-glutamate + pyruvate in the cytosol. component II, glutamine amidotransferase, encoded by (THAPSDRAFT_261908) or (THAPSDRAFT_36407 and THAPSDRAFT_36525) or (THAPSDRAFT_36407) or (THAPSDRAFT_268301) or (THAPSDRAFT_5806).
- diphosphate + N-(5-phosphoribosyl)-anthranilate <=> anthranilate + 5-phospho-α-D-ribose 1-diphosphate in the cytosol. N-(5-Phospho-D-ribosyl)anthranilate:pyrophosphate, encoded by predicted_P_fluviatile_contig2_3976_1_vs_NC_012064.1;predicted_FRACYDRAFT_196763_vs_NC_012064.1;predicted_H_akashiwo_Contig780_22_1_vs_NC_012064.1;predicted_PHATRDRAFT_14230_vs_NC_012064.1;predicted_FisN_38Lh001_vs_NC_012064.1;predicted_FisN_38Hh001_vs_NC_012064.1;predicted_PHATRDRAFT_28937_vs_NC_012064.1.
- N-(5-phosphoribosyl)-anthranilate => 1-(2-carboxyphenylamino)-1-deoxy-D-ribulose 5-phosphate in the cytosol. N-(5-Phospho-beta-D-ribosyl)anthranilate ketol-isomerase, encoded by (THAPSDRAFT_36407 and THAPSDRAFT_36525) or (THAPSDRAFT_36407) or (THAPSDRAFT_261908) or (THAPSDRAFT_24501).
- H+ + 1-(2-carboxyphenylamino)-1-deoxy-D-ribulose 5-phosphate => (1S,2R)-1-C-(indol-3-yl)glycerol 3-phosphate + CO2 + H2O in the cytosol. indole-3-glycerol-phosphate synthase, encoded by (THAPSDRAFT_24501) or (THAPSDRAFT_264407) or (THAPSDRAFT_36407) or (THAPSDRAFT_36407 and THAPSDRAFT_36525) or (THAPSDRAFT_36525) or (THAPSDRAFT_261908) or (THAPSDRAFT_5806).
- (1S,2R)-1-C-(indol-3-yl)glycerol 3-phosphate <=> indole + D-glyceraldehyde 3-phosphate in the cytosol. (1S,2R)-1-C-(indol-3-yl)glycerol 3-phosphate, encoded by (THAPSDRAFT_36407 and THAPSDRAFT_36525) or (THAPSDRAFT_261908) or (THAPSDRAFT_36407) or (THAPSDRAFT_25605).
- L-serine + indole => H2O + L-tryptophan in the cytosol. L-Serine hydro-lyase (adding indoleglycerol-phosphate), encoded by THAPSDRAFT_25605.

Genes: THAPSDRAFT_261908, THAPSDRAFT_36407, THAPSDRAFT_36525, THAPSDRAFT_268301, THAPSDRAFT_5806, THAPSDRAFT_24501, THAPSDRAFT_264407, predicted_P_fluviatile_contig2_3976_1_vs_NC_012064.1;predicted_FRACYDRAFT_196763_vs_NC_012064.1;predicted_H_akashiwo_Contig780_22_1_vs_NC_012064.1;predicted_PHATRDRAFT_14230_vs_NC_012064.1;predicted_FisN_38Lh001_vs_NC_012064.1;predicted_FisN_38Hh001_vs_NC_012064.1;predicted_PHATRDRAFT_28937_vs_NC_012064.1, THAPSDRAFT_25605